1,2-propanediol biosynthesis from lactate (engineered) in an organism or community that the file does not name
Subsystem of azospira_genomic (mishakula-group/community_sampling), a genome-scale metabolic model of an organism or community that the file does not name. It holds 8 reactions and 3 genes.
The model file names no subsystems; reactions are grouped by the subsystem or pathway that their identifiers have in BiGG, VMH, KEGG or MetaCyc, so a group may be only a fragment of its pathway.

reaction | equation | compartment | EC | gene rule | PMID
lactoyl-CoA:propanoate CoA-transferase | Propionate0 [oryzae_c] + Lactoyl-CoA0 [oryzae_c] + 0.01 oryzae_rxn01056_oryzae_c0_oryzae_c upper bound [fraction_reaction] <=> H+0 [oryzae_c] + L-Lactate0 [oryzae_c] + Propionyl-CoA0 [oryzae_c] + 0.01 oryzae_rxn01056_oryzae_c0_oryzae_c lower bound [fraction_reaction] | several | 2.8.3.1, 2.8.3.8 | oryzae_NC_016616_1_3710616_3711887 | -
Propane-1,2-diol:NAD+ 1-oxidoreductase | NADP0 [oryzae_c] + 1,2-Propanediol0 [oryzae_c] + 0.01 oryzae_rxn01879_oryzae_c0_oryzae_c upper bound [fraction_reaction] <=> H+0 [oryzae_c] + NADPH0 [oryzae_c] + L-Lactaldehyde0 [oryzae_c] + 0.01 oryzae_rxn01879_oryzae_c0_oryzae_c lower bound [fraction_reaction] | several | 1.1.1.21, 1.1.1.139 | oryzae_NC_016616_1_2241610_2242659 | -
R05508 | Acetate0 [oryzae_c] + Lactoyl-CoA0 [oryzae_c] + 0.01 oryzae_rxn03798_oryzae_c0_oryzae_c upper bound [fraction_reaction] <=> H+0 [oryzae_c] + L-Lactate0 [oryzae_c] + Acetyl-CoA0 [oryzae_c] + 0.01 oryzae_rxn03798_oryzae_c0_oryzae_c lower bound [fraction_reaction] | several | 2.8.3.1, 2.8.3.8 | oryzae_NC_016616_1_3710616_3711887 | -
Acetyl-CoA:propanoate CoA-transferase | Acetyl-CoA0 + Propionate0 => Acetate0 + Propionyl-CoA0 | oryzae_c | 2.8.3.1, 2.8.3.8 | oryzae_NC_016616_1_3710616_3711887 | - Closed in the default model.
Propane-1,2-diol:NAD+ 1-oxidoreductase | NADP0 [oryzae_c] + (S)-Propane-1,2-diol0 [oryzae_c] + 0.01 oryzae_rxn15345_oryzae_c0_oryzae_c upper bound [fraction_reaction] <=> H+0 [oryzae_c] + NADPH0 [oryzae_c] + L-Lactaldehyde0 [oryzae_c] + 0.01 oryzae_rxn15345_oryzae_c0_oryzae_c lower bound [fraction_reaction] | several | 1.1.1.21, 1.1.1.139 | oryzae_NC_016616_1_2241610_2242659 | -
Propane-1,2-diol:NAD+ 1-oxidoreductase | 0.01 agri_rxn01879_agri_c0_agri_c upper bound [fraction_reaction] + NADP0 [agri_c] + 1,2-Propanediol0 [agri_c] <=> 0.01 agri_rxn01879_agri_c0_agri_c lower bound [fraction_reaction] + H+0 [agri_c] + NADPH0 [agri_c] + L-Lactaldehyde0 [agri_c] | several | 1.1.1.21, 1.1.1.139 | agri_NZ_CP026363_1_1991357_1992178 | -
Propane-1,2-diol:NAD+ 1-oxidoreductase | 0.01 agri_rxn15345_agri_c0_agri_c upper bound [fraction_reaction] + NADP0 [agri_c] + (S)-Propane-1,2-diol0 [agri_c] <=> 0.01 agri_rxn15345_agri_c0_agri_c lower bound [fraction_reaction] + H+0 [agri_c] + NADPH0 [agri_c] + L-Lactaldehyde0 [agri_c] | several | 1.1.1.21, 1.1.1.139 | agri_NZ_CP026363_1_1991357_1992178 | -
Propane-1,2-diol:NAD+ 1-oxidoreductase | 0.01 agri_rxn15346_agri_c0_agri_c upper bound [fraction_reaction] + NADP0 [agri_c] + (R)-1,2-Propanediol0 [agri_c] <=> 0.01 agri_rxn15346_agri_c0_agri_c lower bound [fraction_reaction] + H+0 [agri_c] + NADPH0 [agri_c] + D-Lactaldehyde0 [agri_c] | several | 1.1.1.21, 1.1.1.139 | agri_NZ_CP026363_1_1991357_1992178 | -